AGORA 1.03 Blautia hansenii VPI C7-24, DSM 20583: Arginine and proline metabolism
Organism: Blautia hansenii VPI C7-24, DSM 20583
15 reactions and 16 genes.

reaction | equation | compartment | EC | gene rule | PMID
acetylornithine transaminase | N(2)-acetyl-L-ornithine + 2-Oxoglutarate <=> 2-acetamido-5-oxopentanoate + L-glutamate(1-) | cytosol | 2.6.1.11 | 537007.6.peg.1064 | -
glutamate 5-kinase | ATP + L-glutamate(1-) => ADP + L-Glutamate 5-phosphate | cytosol | 2.7.2.11 | 537007.6.peg.340 | -
Glutamate-5-semialdehyde dehydrogenase, reversible | L-Glutamate 5-phosphate + H+ + NADPH <=> L-Glutamate 5-semialdehyde + NADP+ + phosphate | cytosol | - | 537007.6.peg.823 | -
ornithine transacetylase | N(2)-acetyl-L-ornithine + L-glutamate(1-) <=> N-acetyl-L-glutamate(2-) + Ornithine | cytosol | 2.3.1.35 | 537007.6.peg.1062 | -
acetylglutamate kinase | N-acetyl-L-glutamate(2-) + ATP => N-acetyl-L-gamma-glutamyl phosphate(3-) + ADP | cytosol | 2.7.2.8 | 537007.6.peg.1063 | -
Adenosylmethionine decarboxylase | S-Adenosyl-L-methionine + H+ <=> S-Adenosylmethioninamine + CO2 | cytosol | - | 537007.6.peg.1021 | -
arginine decarboxylase | L-argininium(1+) + H+ => agmatinium(2+) + CO2 | cytosol | 4.1.1.19 | 537007.6.peg.1022 or 537007.6.peg.2196 | -
agmatinase | agmatinium(2+) + H2O => Putrescine + Urea | cytosol | 3.5.3.11 | 537007.6.peg.1024 | -
Carbamate kinase | ATP + CO2 + Ammonium => ADP + Carbamoyl phosphate + 2 H+ | cytosol | - | 537007.6.peg.2840 | -
N-acetylornithine carbamoyltransferase | N(2)-acetyl-L-ornithine + Carbamoyl phosphate => N-Acetyl-L-citrulline + phosphate | cytosol | - | 537007.6.peg.2152 | -
L-Erythro-4-Hydroxyglutamate:2-Oxoglutarate Aminotransferase | 2-Oxoglutarate + erythro-4-hydroxy-L-glutamate(1-) => 4-hydroxy-2-oxoglutarate(2-) + L-glutamate(1-) | cytosol | 2.6.1.23 | 537007.6.peg.222 or 537007.6.peg.2716 | -
2-dehydro-3-deoxy-phosphogluconate aldolase | 4-hydroxy-2-oxoglutarate(2-) <=> glyoxylate + pyruvate | cytosol | 4.1.3.16, 4.1.3.42 | 537007.6.peg.2590 | -
methylthioadenosine nucleosidase | 5-Methylthioadenosine + H2O => 5-Methylthio-D-ribose + Adenine | cytosol | 3.2.2.16, 3.2.2.9 | 537007.6.peg.2432 | -
L-ProlineNADP+ 5-oxidoreductase | NADP+ + L-proline <=> 1-Pyrroline-5-carboxylate + 2 H+ + NADPH | cytosol | - | 537007.6.peg.1746 | -
L-ProlineNAD+ 5-Oxidoreductase | NAD+ + L-proline => 1-Pyrroline-5-carboxylate + 2 H+ + NADH | cytosol | 1.5.1.2, 1.5.99.8 | 537007.6.peg.1746 | -

Genes: 537007.6.peg.1063, 537007.6.peg.2152, 537007.6.peg.1064, 537007.6.peg.1021, 537007.6.peg.1024, 537007.6.peg.1022, 537007.6.peg.2196, 537007.6.peg.2840, 537007.6.peg.2590, 537007.6.peg.222, 537007.6.peg.2716, 537007.6.peg.823, 537007.6.peg.340, 537007.6.peg.2432, 537007.6.peg.1062, 537007.6.peg.1746